One subsystem of AGORA2 Streptococcus sp BS35b, a genome-scale metabolic model of Streptococcus sp BS35b, version 2.01: 4 reactions and 2 genes.

1. Dimethylallyltranstransferase, EC 2.5.1.1
   Dimethylallyl diphosphate + Isopentenyl diphosphate => Geranyl diphosphate + Diphosphate  (cytosol)
   Genes: unknown genes and HMPREF1149_RS02535

2. Geranyltranstransferase, EC 2.5.1.10
   Geranyl diphosphate + Isopentenyl diphosphate => Farnesyl diphosphate + Diphosphate  (cytosol)
   Genes: unknown genes and HMPREF1149_RS02535

3. Farnesyltranstransferase (Trans, Trans, Cis-Geranylgeranyl Diphosphate-Generating), EC 2.5.1.-
   Farnesyl diphosphate + Isopentenyl diphosphate => Diphosphate + trans,trans,cis-Geranylgeranyl diphosphate  (cytosol)
   Genes: HMPREF1149_RS05400

4. (R)-Mevalonate:NADP+ Oxidoreductase (Coa Acylating), EC 1.1.1.34
   CoA + (R)-mevalonate + 2 NADP+ <=> 2 H+ + Hydroxymethylglutaryl-CoA + 2 NADPH  (cytosol)

Genes: HMPREF1149_RS02535, HMPREF1149_RS05400

Subsystem: Cholesterol metabolism